712888.0 (lanl/friendlyNets): Histidine metabolism
Organism: Actinobaculum sp. oral taxon 183
11 reactions and 12 genes.
The model file names no subsystems; reactions are grouped by the subsystem or pathway that their identifiers have in BiGG, VMH, KEGG or MetaCyc, so a group may be only a fragment of its pathway.

1. 5-Amino-2-oxopentanoate:2-oxoglutarate aminotransferase (rxn02320_c0), EC 2.6.1.9
   2-Oxoglutarate + L-histidinol-phosphate ⇌ imidazole acetol-phosphate + L-Glutamate  (cytosol)
   Genes: ERH19078.1 and ERH16244.1

2. 1-(5-phospho-D-ribosyl)-ATP:diphosphate phospho-alpha-D-ribosyl-transferase (rxn00789_c0), EC 2.4.2.17
   ATP + PRPP → Phosphoribosyl-ATP + PPi + H+  (cytosol)
   Genes: ERH19880.1

3. Phosphoribosyl-ATP pyrophosphohydrolase (rxn02834_c0), EC 3.6.1.31
   H2O + Phosphoribosyl-ATP → PPi + 2 H+ + Phosphoribosyl-AMP  (cytosol)
   Genes: ERH19879.1

4. 1-(5-phospho-D-ribosyl)-AMP 1,6-hydrolase (rxn02835_c0), EC 3.5.4.19
   Phosphoribosyl-AMP + H2O ⇌ phosphoribosylformiminoaicar-phosphate  (cytosol)
   Genes: ERH19768.1

5. N-(5'-Phospho-D-ribosylformimino)-5-amino-1- (5''-phospho-D-ribosyl)-4-imidazolecarboxamide ketol-isomerase (rxn03175_c0), EC 5.3.1.16
   H+ + phosphoribosylformiminoaicar-phosphate ⇌ phosphoribulosylformimino-AICAR-phosphate  (cytosol)
   Genes: ERH16248.1

6. Imidazole-glycerol-3-phosphate synthase (rxn03135_c0), EC 2.4.2.-, 4.1.3.-, 4.3.2.10
   L-Glutamine + phosphoribulosylformimino-AICAR-phosphate → D-erythro-imidazol-glycerol-phosphate + L-Glutamate + 2 H+ + AICAR  (cytosol)
   Genes: ERH19769.1 or ERH16247.1

7. D-erythro-1-(Imidazol-4-yl)glycerol 3-phosphate hydro-lyase (rxn02473_c0), EC 4.2.1.19
   D-erythro-imidazol-glycerol-phosphate → H2O + imidazole acetol-phosphate  (cytosol)
   Genes: ERH16245.1

8. L-Histidinol-phosphate phosphohydrolase (rxn02160_c0), EC 3.1.3.15
   H2O + L-histidinol-phosphate → L-Histidinol + Phosphate  (cytosol)
   Genes: ERH18814.1

9. L-Histidinol:NAD+ oxidoreductase (rxn02159_c0), EC 1.1.1.23
   NAD + L-Histidinol ⇌ L-Histidinal + NADH + H+  (cytosol)
   Genes: ERH16243.1

10. L-Histidinal:NAD+ oxidoreductase (rxn00863_c0), EC 1.1.1.23
   H2O + NAD + L-Histidinal → L-Histidine + NADH + 2 H+  (cytosol)
   Genes: ERH16243.1

11. Imidazole acetaldehyde:NAD+ oxidoreductase (rxn02853_c0), EC 1.2.1.3
   Imidazole acetaldehyde + H2O + NAD → 4-Imidazoleacetate + NADH + 2 H+  (cytosol)
   Genes: ERH19643.1